A KEGG organism pathway
Organism: Deinococcus sp. D7000 (Prokaryotes > Bacteria > Deinococcota > Deinococcus)
Projected from a reference pathway through KEGG orthologs, so not all of it need apply to this organism.
Only part of this genome's gene assignments is listed here.

## Reactions
- Benzoyl phosphate => Benzoate. Benzoyl phosphate + H2O <=> Benzoate + Orthophosphate (R01421, EC 3.6.1.7). Catalysed by acylphosphatase: HLB42_06590.
- Phenol => 4-Hydroxybenzoate. 4-Hydroxybenzoate <=> Phenol + CO2 (R01238, EC 4.1.1.61). Catalysed by flavin prenyltransferase: HLB42_06870.
- Benzamide => Benzoate. Benzamide + H2O <=> Benzoate + Ammonia (R05590, EC 3.5.1.4). Catalysed by amidase: HLB42_06495, HLB42_08580.

This pathway is Aminobenzoate degradation - Deinococcus sp. D7000.
KEGG pathway deid00627
Class: Metabolism > Xenobiotics biodegradation and metabolism
